A KEGG organism pathway
Organism: Campylobacter concisus ATCC 33237 (Prokaryotes > Bacteria > Campylobacterota > Campylobacter)
Derived from the reference map by orthology, which does not show that the pathway is active here.

Reaction sequence 1 (genes listed for only part of it)
Step 1: GTP => 2,5-Diamino-6-(5-phospho-D-ribosylamino)pyrimidin-4(3H)-one. GTP + 4 H2O <=> Formate + 2,5-Diamino-6-(5-phospho-D-ribosylamino)pyrimidin-4(3H)-one + 2 Orthophosphate (R00425, EC 3.5.4.25). Catalysed by GTP cyclohydrolase II: ribA (CCON33237_0661); 3,4-dihydroxy 2-butanone 4-phosphate synthase / GTP cyclohydrolase II: ribAB (CCON33237_1338).
Step 2: 2,5-Diamino-6-(5-phospho-D-ribosylamino)pyrimidin-4(3H)-one => 5-Amino-6-(5'-phosphoribosylamino)uracil. 2,5-Diamino-6-(5-phospho-D-ribosylamino)pyrimidin-4(3H)-one + H2O <=> 5-Amino-6-(5'-phosphoribosylamino)uracil + Ammonia (R03459, EC 3.5.4.26). Catalysed by diaminohydroxyphosphoribosylaminopyrimidine deaminase / 5-amino-6-(5-phosphoribosylamino)uracil reductase: ribD (CCON33237_0485).
Step 3: 5-Amino-6-(5'-phosphoribosylamino)uracil => 5-Amino-6-(5'-phospho-D-ribitylamino)uracil. 5-Amino-6-(5'-phospho-D-ribitylamino)uracil + NADP+ <=> 5-Amino-6-(5'-phosphoribosylamino)uracil + NADPH + H+ (R03458, EC 1.1.1.193). Catalysed by diaminohydroxyphosphoribosylaminopyrimidine deaminase / 5-amino-6-(5-phosphoribosylamino)uracil reductase: ribD.
Step 4: 5-Amino-6-(5'-phospho-D-ribitylamino)uracil => 5-Amino-6-(1-D-ribitylamino)uracil. Reaction R07280. No gene is listed for this step.
Step 5: New starting compound: D-Ribulose 5-phosphate => L-3,4-Dihydroxybutan-2-one 4-phosphate. D-Ribulose 5-phosphate <=> L-3,4-Dihydroxybutan-2-one 4-phosphate + Formate (R07281, EC 4.1.99.12). Catalysed by 3,4-dihydroxy 2-butanone 4-phosphate synthase / GTP cyclohydrolase II: ribAB.
Step 6: 5-Amino-6-(1-D-ribitylamino)uracil + L-3,4-Dihydroxybutan-2-one 4-phosphate => 6,7-Dimethyl-8-(D-ribityl)lumazine. 5-Amino-6-(1-D-ribitylamino)uracil + L-3,4-Dihydroxybutan-2-one 4-phosphate <=> 6,7-Dimethyl-8-(D-ribityl)lumazine + 2 H2O + Orthophosphate (R04457, EC 2.5.1.78). Catalysed by 6,7-dimethyl-8-ribityllumazine synthase: ribH (CCON33237_0377).
Step 7: 6,7-Dimethyl-8-(D-ribityl)lumazine => Riboflavin. 2 6,7-Dimethyl-8-(D-ribityl)lumazine <=> Riboflavin + 5-Amino-6-(1-D-ribitylamino)uracil (R00066, EC 2.5.1.9). Catalysed by riboflavin synthase: ribE (CCON33237_1565).
Step 8: Riboflavin => FMN. ATP + Riboflavin <=> ADP + FMN (R00549, EC 2.7.1.26). Catalysed by riboflavin kinase / FMN adenylyltransferase: ribF (CCON33237_1307).
Step 9: FMN => FAD. ATP + FMN <=> Diphosphate + FAD (R00161, EC 2.7.7.2). Catalysed by riboflavin kinase / FMN adenylyltransferase: ribF.

Further reactions
* Dimethylallyl phosphate + Reduced FMN => Prenylated FMNH2. Dimethylallyl phosphate + Reduced FMN <=> Prenylated FMNH2 + Orthophosphate (R11225, EC 2.5.1.129). Catalysed by flavin prenyltransferase: ubiX (CCON33237_0918).

This pathway is Riboflavin metabolism - Campylobacter concisus ATCC 33237.
KEGG pathway ccoc00740
Class: Metabolism > Metabolism of cofactors and vitamins
